# Cardiolipin Biosynthesis CL(i-14:0/i-13:0/a-13:0/i-14:0)[rac] (SMP0383541)

Organism: Homo sapiens
Category: Metabolite Pathway / Metabolic

## Reactions among these elements
1. Dihydroxyacetone phosphate + NADH => Glycerol 3-phosphate + NAD; catalyst: Glycerol-3-phosphate dehydrogenase [NAD(+)], cytoplasmic (GPD1)
2. Isotetradecanoyl-CoA + Glycerol 3-phosphate => Coenzyme A + LysoPA(i-14:0/0:0); catalyst: Glycerol-3-phosphate acyltransferase (GPAM)
3. LysoPA(i-14:0/0:0) + Isotridecanoyl-CoA => PA(i-14:0/i-13:0) + Coenzyme A; catalyst: 1-Acyl-sn-glycerol-3-phosphate acyltransferase epsilon (AGPAT5)
4. Cytidine triphosphate + PA(i-14:0/i-13:0) => Pyrophosphate + CDP-DG(i-14:0/i-13:0); catalyst: Phosphatidate cytidylyltransferase 2 (CDS2)
5. CDP-DG(i-14:0/i-13:0) + Glycerol 3-phosphate => PGP(i-14:0/i-13:0) + Cytidine monophosphate; catalyst: CDP-diacylglycerol--glycerol-3-phosphate 3-phosphatidyltransferase, mitochondrial (PGS1)

## Proteins
Glycerol-3-phosphate dehydrogenase [NAD(+)], cytoplasmic (GPD1, P21695); 1-Acyl-sn-glycerol-3-phosphate acyltransferase epsilon (AGPAT5, Q9NUQ2); Phosphatidate cytidylyltransferase 2 (CDS2, O95674); CDP-diacylglycerol--glycerol-3-phosphate 3-phosphatidyltransferase, mitochondrial (PGS1, Q32NB8); Phosphatidylglycerophosphatase and protein-tyrosine phosphatase 1 (PTPMT1, Q8WUK0); Cardiolipin synthase (CRLS1, Q9UJA2); Glycerol-3-phosphate acyltransferase

## Genes in the diagram
GPAM

## Metabolites
CDP-DG(a-13:0/i-14:0); CDP-DG(i-14:0/i-13:0); Coenzyme A; Cytidine monophosphate; Cytidine triphosphate; Dihydroxyacetone phosphate; Glycerol 3-phosphate; Hydrogen Ion; Isotetradecanoyl-CoA; Isotridecanoyl-CoA; LysoPA(i-14:0/0:0); NAD; NADH; PA(i-14:0/i-13:0); PG(16:0/16:0); PGP(i-14:0/i-13:0); Phosphate; Pyrophosphate; Water

## Summary
Cardiolipin (CL) is an important component of the inner mitochondrial membrane where it constitutes about 20% of the total lipid composition. It is essential for the optimal function of numerous enzymes that are involved in mitochondrial energy metabolism (Wikipedia). Cardiolipin biosynthesis occurs mainly in the mitochondria, but there also exists an alternative synthesis route for CDP-diacylglycerol that takes place in the endoplasmic reticulum. This second route may supplement this pathway. All membrane-localized enzymes are coloured dark green in the image. First, dihydroxyacetone phosphate (or glycerone phosphate) from glycolysis is used by the cytosolic enzyme glycerol-3-phosphate dehydrogenase [NAD(+)] to synthesize sn-glycerol 3-phosphate. Second, the mitochondrial outer membrane enzyme glycerol-3-phosphate acyltransferase esterifies an acyl-group to the sn-1 position of sn-glycerol 3-phosphate to form 1-acyl-sn-glycerol 3-phosphate (lysophosphatidic acid or LPA). Third, the enzyme 1-acyl-sn-glycerol-3-phosphate acyltransferase converts LPA into phosphatidic acid (PA or 1,2-diacyl-sn-glycerol 3-phosphate) by esterifying an acyl-group to the sn-2 position of the glycerol backbone. PA is then transferred to the inner mitochondrial membrane to continue cardiolipin synthesis. Fourth, magnesium-dependent phosphatidate cytidylyltransferase catalyzes the conversion of PA into CDP-diacylglycerol. Fifth, CDP-diacylglycerol--glycerol-3-phosphate 3-phosphatidyltransferase synthesizes phosphatidylglycerophosphate (PGP). Sixth, phosphatidylglycerophosphatase and protein-tyrosine phosphatase dephosphorylates PGP to form phosphatidylglycerol (PG). Last, cardiolipin synthase catalyzes the synthesis of cardiolipin by transferring a phosphatidyl group from a second CDP-diacylglycerol to PG. It requires a divalent metal cation cofactor.

## References
PMID 16678169, PMID 21173190, PMID 22409430, PMID 18238778, PMID 16460752, PMID 24549054, PMID 7772607, PMID 14702039, PMID 17974005